One subsystem of Lactobacillus casei strain HZ-1 (Tjmoutinho/Lactobacillus), a genome-scale metabolic model of Lacticaseibacillus casei: 3 reactions and 1 gene.
The model file names no subsystems; reactions are grouped by the subsystem or pathway that their identifiers have in BiGG, VMH, KEGG or MetaCyc, so a group may be only a fragment of its pathway.

- H2O + NAD + Geranial <-> NADH + 2 H+ + Geranic acid in the cytosol. rxn07875 (EC 1.2.1.-, 1.2.1.86), encoded by 1582__SBML_DOTYSBML_DOT__peg_._1480.
- H2O + NAD + (R)-(+)-Citronellal <-> NADH + 2 H+ + Citronellate in the cytosol. rxn07876 (EC 1.2.1.-), encoded by 1582__SBML_DOTYSBML_DOT__peg_._1480.
- H2O + NAD + (S)-(-)-Citronellal <-> NADH + 2 H+ + Citronellate in the cytosol. rxn07885 (EC 1.2.1.-), encoded by 1582__SBML_DOTYSBML_DOT__peg_._1480.

Subsystem: Geraniol degradation